One subsystem of Path2Models BMID000000142179, a genome-scale metabolic model of Propionibacterium acidipropionici (strain ATCC 4875 / DSM 20272 / JCM 6432 / NBRC 12425 / NCIMB 8070): 23 reactions and 27 genes.
The model assigns no subsystems; reactions are grouped by the KEGG pathway of their KEGG reaction, so a group may be only a fragment of its pathway. Arrows are two-way because the pipeline did not curate directions.

reaction | equation | compartment | EC | gene rule | PMID
10-Formyltetrahydrofolate:L-methionyl-tRNA N-formyltransferase | (6S)-5,6,7,8-tetrahydrofolate + N-formylmethionyl-tRNA(fMet) <=> 10-formyltetrahydrofolate(2-) + Met-tRNA(Met) | intracellular | 2.1.2.9 | PACID_17580 | -
L-Methionine:tRNAMet ligase (AMP-forming) | H(+) + diphosphate(3-) + AMP + Met-tRNA(Met) <=> ATP + L-methionine zwitterion + tRNA(Met) | intracellular | 6.1.1.10 | PACID_24440 | -
L-Cysteine:tRNA(Cys) ligase (AMP-forming) | H(+) + ATP + L-cysteine zwitterion + tRNA(Cys) <=> diphosphate(3-) + AMP + L-cysteinyl-tRNA(Cys) | intracellular | 6.1.1.16 | PACID_08410 | -
L-glutamate:tRNA(Glu) ligase (AMP-forming) | ATP + L-glutamate + tRNA(Glu) <=> diphosphate(3-) + AMP + L-glutamyl-tRNA(Glu) | intracellular | 6.1.1.17, 6.1.1.24 | PACID_20770 or PACID_25780 | -
Glu-tRNA(Gln):L-glutamine amido-ligase(ADP-forming) | H2O + ATP + L-glutamine zwitterion + L-glutamyl-tRNA(Glu) <=> 2 H(+) + ADP + L-glutamate + Gln-tRNA(Gln) + phosphate | intracellular | 6.3.5.7 | PACID_18980 or PACID_18990 or PACID_19000 or PACID_31310 | -
L-Glutamine:tRNA(Gln) ligase (AMP-forming) | H(+) + diphosphate(3-) + AMP + Gln-tRNA(Gln) <=> ATP + L-glutamine zwitterion + tRNA(Gln) | intracellular | 6.1.1.18 | PACID_25800 | -
Asp-tRNA(Asn):L-glutamine amido-ligase (ADP-forming) | H2O + ATP + L-glutamine zwitterion + L-aspartyl-tRNA(Asn) <=> 2 H(+) + ADP + L-glutamate + Asn-tRNA(Asn) + phosphate | intracellular | 6.3.5.6 | PACID_18980 or PACID_18990 or PACID_19000 or PACID_31310 | -
L-Isoleucine:tRNA(Ile) ligase (AMP-forming) | H(+) + diphosphate(3-) + AMP + L-isoleucyl-tRNA(Ile) <=> L-isoleucine zwitterion + ATP + tRNA(Ile) | intracellular | 6.1.1.5 | PACID_06150 | -
L-Histidine:tRNA(His) ligase (AMP-forming) | H(+) + diphosphate(3-) + AMP + L-histidyl-tRNA(His) <=> L-histidine zwitterion + ATP + tRNA(His) | intracellular | 6.1.1.21 | PACID_17920 | -
L-Phenylalanine:tRNA(Ala) ligase (AMP-forming) | H(+) + diphosphate(3-) + AMP + L-phenylalanyl-tRNA(Phe) <=> ATP + tRNA(Phe) + L-phenylalanine | intracellular | 6.1.1.20 | PACID_10220 or PACID_10230 | -
L-Arginine:tRNA(Arg) ligase (AMP-forming) | 2 H(+) + diphosphate(3-) + AMP + Arg-tRNA(Arg) <=> ATP + L-argininium(1+) + tRNA(Arg) | intracellular | 6.1.1.19 | PACID_06470 | -
glycine:tRNA(Gly) ligase (AMP-forming) | H(+) + diphosphate(3-) + AMP + glycyl-tRNA(Gly) <=> glycine + ATP + tRNA(Gly) | intracellular | 6.1.1.14 | PACID_18340 | -
L-Aspartate:tRNA(Asp) ligase (AMP-forming) | ATP + L-aspartate(1-) + tRNA(Asp) <=> diphosphate(3-) + AMP + L-aspartyl-tRNA(Asn) | intracellular | 6.1.1.12, 6.1.1.23 | PACID_17870 | -
L-Serine:tRNA(Ser) ligase (AMP-forming) | H(+) + diphosphate(3-) + AMP + L-seryl-tRNA(Ser) <=> ATP + L-serine + tRNA(Ser) | intracellular | 6.1.1.11 | PACID_31020 | -
L-serine:tRNASec ligase (AMP-forming) | H(+) + ATP + L-serine + tRNA(Sec) <=> diphosphate(3-) + AMP + L-seryl-tRNA(Sec) | intracellular | 6.1.1.11 | PACID_31020 | -
L-Valine:tRNAVal ligase (AMP-forming) | H(+) + diphosphate(3-) + AMP + L-valyl-tRNA(Val) <=> L-valine zwitterion + ATP + tRNA(Val) | intracellular | 6.1.1.9 | PACID_22710 | -
L-Alanine:tRNA(Ala) ligase (AMP-forming) | H(+) + diphosphate(3-) + AMP + Ala-tRNA(Ala) <=> ATP + L-alanine zwitterion + tRNA(Ala) | intracellular | 6.1.1.7 | PACID_17800 | -
L-Lysine:tRNALys ligase (AMP-forming) | H(+) + ATP + L-lysinium(1+) + MNXM95609 <=> diphosphate(3-) + AMP + L-lysyl-tRNA(Lys) | intracellular | 6.1.1.6 | PACID_05640 or PACID_23030 | -
L-Leucine:tRNA(Leu) ligase (AMP-forming) | H(+) + diphosphate(3-) + AMP + Leu-tRNA(Leu) <=> L-leucine zwitterion + ATP + tRNA(Leu) | intracellular | 6.1.1.4 | PACID_13770 | -
L-Threonine:tRNA(Thr) ligase (AMP-forming) | H(+) + diphosphate(3-) + AMP + L-threonyl-tRNA(Thr) <=> L-threonine zwitterion + ATP + tRNA(Thr) | intracellular | 6.1.1.3 | PACID_16520 | -
L-Tryptophan -tRNA(Trp) ligase (AMP-forming) | H(+) + diphosphate(3-) + AMP + L-tryptophyl-tRNA(Trp) <=> ATP + tRNA(Trp) + L-tryptophan zwitterion | intracellular | 6.1.1.2 | PACID_20150 | -
L-Tyrosine:tRNA(Tyr) ligase (AMP-forming) | H(+) + diphosphate(3-) + AMP + L-tyrosyl-tRNA(Tyr) <=> ATP + L-tyrosine zwitterion + tRNA(Tyr) | intracellular | 6.1.1.1 | PACID_10270 | -
L-proline:tRNA(Pro) ligase (AMP-forming) | H(+) + diphosphate(3-) + AMP + L-prolyl-tRNA(Pro) <=> L-proline + ATP + tRNA(Pro) | intracellular | 6.1.1.15 | PACID_21900 | -

Subsystem: Aminoacyl-tRNA biosynthesis